Pathway: RNA polymerase - Moraxella sp. DOX410
KEGG pathway mow03020
Organism: Moraxella sp. DOX410 (Prokaryotes > Bacteria > other Gammaproteobacteria > Moraxella)
Genes are placed on KEGG's reference pathway by orthology. The organism may not use every step.
Only part of this genome's gene assignments is listed here.
Class: Genetic Information Processing > Transcription

## Genes
* rpoA (RNZ41_02400): DNA-directed RNA polymerase subunit alpha [K03040; EC 2.7.7.6]
* rpoB (RNZ41_08100): DNA-directed RNA polymerase subunit beta [K03043; EC 2.7.7.6]
* rpoC (RNZ41_08095): DNA-directed RNA polymerase subunit beta' [K03046; EC 2.7.7.6]
* rpoZ (RNZ41_07405): DNA-directed RNA polymerase subunit omega [K03060; EC 2.7.7.6]
